One subsystem of Gut microbiome atlas model msp_0046, a genome-scale metabolic model of Bacteroides uniformis (metagenomic species pangenome msp_0046): 73 reactions.
The model file names no subsystems; reactions are grouped by the subsystem or pathway that their identifiers have in BiGG, VMH, KEGG or MetaCyc, so a group may be only a fragment of its pathway.

1. ATP phosphohydrolase (protein-secreting), EC 3.6.1.3, 3.6.1.5, 3.6.1.8, 3.6.1.15, 3.6.3.1, 3.6.3.2, 3.6.3.3, 3.6.3.4, 3.6.3.5, 3.6.3.6, 3.6.3.7, 3.6.3.8, 3.6.3.9, 3.6.3.10, 3.6.3.11, 3.6.3.12, 3.6.3.14, 3.6.3.15, 3.6.3.16, 3.6.3.17, 3.6.3.18, 3.6.3.19, 3.6.3.20, 3.6.3.21, 3.6.3.22, 3.6.3.23, 3.6.3.24, 3.6.3.25, 3.6.3.26, 3.6.3.27, 3.6.3.28, 3.6.3.29, 3.6.3.30, 3.6.3.31, 3.6.3.32, 3.6.3.33, 3.6.3.34, 3.6.3.35, 3.6.3.36, 3.6.3.37, 3.6.3.38, 3.6.3.39, 3.6.3.40, 3.6.3.41, 3.6.3.42, 3.6.3.43, 3.6.3.44, 3.6.3.46, 3.6.3.47, 3.6.3.48, 3.6.3.49, 3.6.3.50, 3.6.3.51, 3.6.3.52, 3.6.3.53, 3.6.4.1, 3.6.4.2, 3.6.4.3, 3.6.4.4, 3.6.4.5, 3.6.4.6, 3.6.4.7, 3.6.4.8, 3.6.4.9, 3.6.4.10, 3.6.4.11, 3.6.1.-
   H2O + ATP → ADP + Phosphate + H+  (cytosol)

2. ATP pyrophosphohydrolase, EC 3.6.1.8
   H2O + ATP → PPi + AMP  (cytosol)

3. ATP pyrophosphate-lyase (cyclizing), EC 4.6.1.1
   ATP → PPi + cAMP  (cytosol)

4. Adenosine 3',5'-phosphate 5'-nucleotidohydrolase, EC 3.1.4.17
   H2O + cAMP → AMP  (cytosol)

5. ATP:AMP phosphotransferase, EC 2.7.4.3
   ATP + AMP ⇌ 2 ADP  (cytosol)

6. ATP:carbamate phosphotransferase, EC 2.7.2.2
   ATP + CO2 + NH3 ⇌ ADP + H+ + Carbamoylphosphate  (cytosol)

7. AMP phosphoribohydrolase, EC 3.2.2.4
   H2O + AMP ⇌ ribose-5-phosphate + Adenine  (cytosol)

8. AMP:pyrophosphate phosphoribosyltransferase, EC 2.4.2.7, 2.4.2.8
   PRPP + Adenine → PPi + AMP  (cytosol)

9. Adenosine ribohydrolase, EC 3.2.2.1, 3.2.2.7, 3.2.2.8
   H2O + Adenosine ⇌ D-Ribose + Adenine  (cytosol)

10. Guanosine ribohydrolase, EC 3.2.2.1, 3.2.2.8
   H2O + Guanosine ⇌ D-Ribose + Guanine  (cytosol)

11. Inosine ribohydrolase, EC 3.2.2.1, 3.2.2.2, 3.2.2.8
   H2O + Inosine ⇌ D-Ribose + HYXN  (cytosol)

12. Xanthosine ribohydrolase, EC 3.2.2.1, 3.2.2.8
   H2O + Xanthosine ⇌ D-Ribose + XAN  (cytosol)

13. Xanthine:NAD+ oxidoreductase, EC 1.17.1.4, 1.1.1.204
   H2O + NAD + HYXN ⇌ NADH + H+ + XAN  (cytosol)

14. xanthine:NAD+ oxidoreductase, EC 1.17.1.4, 1.1.1.204
   H2O + NAD + XAN → NADH + H+ + Urate  (cytosol)

15. Xanthine:oxygen oxidoreductase, EC 1.17.3.2
   H2O + O2 + XAN → H2O2 + Urate  (cytosol)

16. XMP:pyrophosphate phosphoribosyltransferase, EC 2.4.2.22, 2.4.2.8
   PRPP + XAN → PPi + XMP  (cytosol)

17. IMP:NAD+ oxidoreductase, EC 1.1.1.205
   H2O + NAD + IMP ⇌ NADH + H+ + XMP  (cytosol)

18. Xanthosine-5'-phosphate:ammonia ligase (AMP-forming), EC 6.3.4.1, 6.3.5.2
   ATP + NH3 + XMP ⇌ PPi + AMP + H+ + GMP  (cytosol)

19. ATP:(d)GMP phosphotransferase, EC 2.7.4.8
   ATP + GMP ⇌ ADP + GDP  (cytosol)

20. Guanosine 5'-monophosphate phosphohydrolase, EC 3.1.3.5, 3.1.3.5
   H2O + GMP → Phosphate + H+ + Guanosine  (cytosol)

21. guanosine:orthophosphate ribosyltransferase, EC 2.4.2.1, 2.4.2.15
   Phosphate + H+ + Guanosine ⇌ Guanine + Ribose 1-phosphate  (cytosol)

22. GMP:pyrophosphate phosphoribosyltransferase, EC 2.4.2.7, 2.4.2.8, 2.4.2.22
   PRPP + Guanine → PPi + GMP  (cytosol)

23. Deoxyguanosine:orthophosphate ribosyltransferase, EC 2.4.2.1, 2.4.2.4
   Phosphate + H+ + Deoxyguanosine ⇌ Guanine + deoxyribose-1-phosphate  (cytosol)

24. Deoxyadenosine:orthophosphate ribosyltransferase, EC 2.4.2.1, 2.4.2.4
   Phosphate + H+ + Deoxyadenosine ⇌ Adenine + deoxyribose-1-phosphate  (cytosol)

25. Adenosine:orthophosphate ribosyltransferase, EC 2.4.2.1
   Phosphate + H+ + Adenosine ⇌ Adenine + Ribose 1-phosphate  (cytosol)

26. inosine:orthophosphate ribosyltransferase, EC 2.4.2.1, 2.4.2.15
   Phosphate + H+ + Inosine ⇌ HYXN + Ribose 1-phosphate  (cytosol)

27. IMP:pyrophosphate phosphoribosyltransferase, EC 2.4.2.8
   PRPP + HYXN → PPi + IMP  (cytosol)

28. Inosine 5'-monophosphate phosphohydrolase, EC 3.1.3.5, 3.1.3.5
   H2O + IMP → Phosphate + H+ + Inosine  (cytosol)

29. IMP 1,2-hydrolase (decyclizing), EC 3.5.4.10
   H2O + IMP ⇌ FAICAR  (cytosol)

30. IMP:L-aspartate ligase (GDP-forming), EC 6.3.4.4
   GTP + L-Aspartate + IMP ⇌ Phosphate + GDP + 2 H+ + Adenylosuccinate  (cytosol)

31. N6-(1,2-Dicarboxyethyl)AMP AMP-lyase, EC 4.3.2.2
   Adenylosuccinate ⇌ AMP + Fumarate  (cytosol)

32. 1-(5'-Phosphoribosyl)-5-amino-4-(N-succinocarboxamide)-imidazole, EC 4.3.2.2
   SAICAR ⇌ Fumarate + AICAR  (cytosol)

33. 10-Formyltetrahydrofolate:5'-phosphoribosyl-5-amino-4-, EC 2.1.2.3
   10-Formyltetrahydrofolate + AICAR → Tetrahydrofolate + FAICAR  (cytosol)

34. Hypoxanthine:oxygen oxidoreductase, EC 1.17.3.2
   H2O + O2 + HYXN → H2O2 + XAN  (cytosol)

35. Xanthosine:orthophosphate ribosyltransferase, EC 2.4.2.1
   Phosphate + H+ + Xanthosine ⇌ XAN + Ribose 1-phosphate  (cytosol)

36. Deoxyinosine:orthophosphate ribosyltransferase, EC 2.4.2.1, 2.4.2.4
   Phosphate + H+ + Deoxyinosine ⇌ HYXN + deoxyribose-1-phosphate  (cytosol)

37. Xanthosine-5'-phosphate:L-glutamine amido-ligase (AMP-forming), EC 6.3.5.2
   H2O + ATP + L-Glutamine + XMP → PPi + AMP + L-Glutamate + H+ + GMP  (cytosol)

38. Xanthosine 5'-phosphate phosphohydrolase, EC 3.1.3.5, 3.1.3.5
   H2O + XMP → Phosphate + H+ + Xanthosine  (cytosol)

39. Adenosine 5'-monophosphate phosphohydrolase, EC 3.1.3.5, 3.1.3.5
   H2O + AMP → Phosphate + H+ + Adenosine  (cytosol)

40. ATP:adenosine 5'-phosphotransferase, EC 2.7.1.20, 2.7.1.74
   ATP + Adenosine → ADP + AMP  (cytosol)

41. Guanosine 5'-triphosphate pyrophosphohydrolase, EC 3.6.1.8, 3.6.1.19
   H2O + GTP → PPi + GMP  (cytosol)

42. ATP:GTP 3'-pyrophosphotransferase, EC 2.7.6.5
   ATP + GTP → AMP + Guanosine 5'-triphosphate,3'-diphosphate  (cytosol)

43. Guanosine 3'-diphosphate 5'-triphosphate 5'-phosphohydrolase, EC 3.6.1.11, 3.6.1.40
   H2O + Guanosine 5'-triphosphate,3'-diphosphate → Phosphate + H+ + Guanosine 3',5'-bis(diphosphate)  (cytosol)

44. GTP:pyruvate O2-phosphotransferase, EC 2.7.1.40
   GDP + Phosphoenolpyruvate → Pyruvate + GTP  (cytosol)

45. GTP pyrophosphate-lyase (cyclizing), EC 4.6.1.1, 4.6.1.2
   GTP → PPi + cGMP  (cytosol)

46. Inosine 5'-triphosphate pyrophosphohydrolase, EC 3.6.1.8, 3.6.1.19
   H2O + ITP → PPi + IMP  (cytosol)

47. (-)-Ureidoglycolate urea-lyase, EC 4.3.2.3
   Ureidoglycolate → Glyoxalate + Urea  (cytosol)

48. ADPribose ribophosphohydrolase, EC 3.6.1.13
   H2O + ADPribose → AMP + ribose-5-phosphate  (cytosol)

49. 5-Phosphoribosylamine:pyrophosphate phosphoribosyltransferase, EC 2.4.2.14
   H2O + L-Glutamine + PRPP → PPi + L-Glutamate + 5-Phosphoribosylamine  (cytosol)

50. 5-Phospho-D-ribosylamine:glycine ligase (ADP-forming), EC 6.3.4.13
   ATP + Glycine + 5-Phosphoribosylamine → ADP + Phosphate + H+ + GAR  (cytosol)

51. 10-Formyltetrahydrofolate:5'-phosphoribosylglycinamide, EC 2.1.2.2
   10-Formyltetrahydrofolate + GAR → H+ + Tetrahydrofolate + N-Formyl-GAR  (cytosol)

52. 5'-Phosphoribosylformylglycinamide:L-glutamine amido-ligase, EC 6.3.5.3
   H2O + ATP + L-Glutamine + N-Formyl-GAR → ADP + Phosphate + L-Glutamate + H+ + 5'-Phosphoribosylformylglycinamidine  (cytosol)

53. 2-(Formamido)-N1-(5-phosphoribosyl)acetamidine cyclo-ligase, EC 6.3.3.1
   ATP + 5'-Phosphoribosylformylglycinamidine ⇌ ADP + Phosphate + H+ + AIR  (cytosol)

54. allantoate amidinohydrolase (decarboxylating), EC 3.5.3.9
   H2O + 2 H+ + Allantoate → CO2 + NH3 + Ureidoglycine  (cytosol)

55. XTP pyrophosphohydrolase, EC 3.6.1.19
   H2O + XTP → PPi + XMP  (cytosol)

56. 2'-Deoxyinosine-5'-triphosphate pyrophosphohydrolase, EC 3.6.1.19
   H2O + dITP → PPi + dIMP  (cytosol)

57. 2',3'-Cyclic AMP 3'-nucleotidohydrolase, EC 3.1.4.16
   H2O + 2',3'-Cyclic AMP → 3'-AMP  (cytosol)

58. 3'-Adenosine monophosphate phosphohydrolase, EC 3.1.3.6
   H2O + 3'-AMP → Phosphate + H+ + Adenosine  (cytosol)

59. 1-(5'-Phosphoribosyl)-5-amino-4-imidazolecarboxamide:pyrophosphate, EC 2.4.2.7
   PRPP + 5-Amino-4-imidazolecarboxyamide → PPi + AICAR  (cytosol)

60. 1-(5-Phosphoribosyl)-5-amino-4-carboxyimidazole:L-aspartate ligase, EC 6.3.2.6
   ATP + L-Aspartate + 5'-Phosphoribosyl-4-carboxy-5-aminoimidazole → ADP + Phosphate + 2 H+ + SAICAR  (cytosol)

61. 2',3'-Cyclic GMP 3'-nucleotidohydrolase, EC 3.1.4.16
   H2O + 2',3'-Cyclic GMP → Gp  (cytosol)

62. Guanosine 3'-phosphate phosphohydrolase, EC 3.1.3.6
   H2O + Gp → Phosphate + H+ + Guanosine  (cytosol)

63. 5-carboxyamino-1-(5-phospho-D-ribosyl)imidazole carboxymutase, EC 5.4.99.18
   5'-Phosphoribosyl-4-carboxy-5-aminoimidazole → H+ + 5-phosphoribosyl-5-carboxyaminoimidazole  (cytosol)

64. Ribonucleotide reductase: GDP, EC 1.17.4.1
   GDP + trdrd → H2O + dGDP + trdox  (cytosol)

65. dATP:pyruvate O2-phosphotransferase, EC 2.7.1.40
   Phosphoenolpyruvate + dGDP → Pyruvate + dGTP  (cytosol)

66. 2'-Deoxyguanosine 5'-triphosphate pyrophosphohydrolase, EC 3.6.1.19
   H2O + dGTP → PPi + dGMP  (cytosol)

67. 2'-Deoxyguanosine 5'-monophosphate phosphohydrolase, EC 3.1.3.5, 3.1.3.5
   H2O + dGMP → Phosphate + H+ + Deoxyguanosine  (cytosol)

68. dGTP triphosphohydrolase, EC 3.1.5.1
   H+ + Deoxyguanosine + Triphosphate → H2O + dGTP  (cytosol)

69. ATP:(d)GMP phosphotransferase, EC 2.7.4.12, 2.7.4.8
   ATP + dGMP ⇌ ADP + dGDP  (cytosol)

70. Ribonucleotide reductase: GTP, EC 1.17.4.2
   GTP + trdrd → H2O + dGTP + trdox  (cytosol)

71. 3'-Phosphoadenylylsulfate nucleotidohydrolase, EC 3.6.1.9, 3.6.2.2
   H2O + 3-phosphoadenylylsulfate → Adenosine 3-5-bisphosphate + Sulfate + H+  (cytosol)

72. ATP:sulfate adenylyltransferase, EC 2.7.7.4
   ATP + Sulfate + H+ → PPi + APS  (cytosol)

73. ATP:adenylylsulfate 3'-phosphotransferase, EC 2.7.1.25
   ATP + APS → ADP + 3-phosphoadenylylsulfate  (cytosol)

Subsystem: Purine metabolism